Cardiolipin Biosynthesis CL(8:0/a-15:0/i-16:0/17:0) (SMP0410688, PW422963)

Organism: Mus musculus
Category: Metabolite Pathway / Metabolic
Propagated by homology from PW365132

Summary:
Cardiolipin (CL) is an important component of the inner mitochondrial membrane where it constitutes about 20% of the total lipid composition. It is essential for the optimal function of numerous enzymes that are involved in mitochondrial energy metabolism (Wikipedia). Cardiolipin biosynthesis occurs mainly in the mitochondria, but there also exists an alternative synthesis route for CDP-diacylglycerol that takes place in the endoplasmic reticulum. This second route may supplement this pathway. All membrane-localized enzymes are coloured dark green in the image. First, dihydroxyacetone phosphate (or glycerone phosphate) from glycolysis is used by the cytosolic enzyme glycerol-3-phosphate dehydrogenase [NAD(+)] to synthesize sn-glycerol 3-phosphate. Second, the mitochondrial outer membrane enzyme glycerol-3-phosphate acyltransferase esterifies an acyl-group to the sn-1 position of sn-glycerol 3-phosphate to form 1-acyl-sn-glycerol 3-phosphate (lysophosphatidic acid or LPA). Third, the enzyme 1-acyl-sn-glycerol-3-phosphate acyltransferase converts LPA into phosphatidic acid (PA or 1,2-diacyl-sn-glycerol 3-phosphate) by esterifying an acyl-group to the sn-2 position of the glycerol backbone. PA is then transferred to the inner mitochondrial membrane to continue cardiolipin synthesis. Fourth, magnesium-dependent phosphatidate cytidylyltransferase catalyzes the conversion of PA into CDP-diacylglycerol. Fifth, CDP-diacylglycerol--glycerol-3-phosphate 3-phosphatidyltransferase synthesizes phosphatidylglycerophosphate (PGP). Sixth, phosphatidylglycerophosphatase and protein-tyrosine phosphatase dephosphorylates PGP to form phosphatidylglycerol (PG). Last, cardiolipin synthase catalyzes the synthesis of cardiolipin by transferring a phosphatidyl group from a second CDP-diacylglycerol to PG. It requires a divalent metal cation cofactor.

Proteins:
Glycerol-3-phosphate dehydrogenase [NAD(+)], cytoplasmic (Gpd1, P13707); Glycerol-3-phosphate dehydrogenase [NAD(+)], cytoplasmic (Gpd1, Q5DTS5); 1-Acyl-sn-glycerol-3-phosphate acyltransferase epsilon (Agpat5, Q9D1E8); 1-acyl-sn-glycerol-3-phosphate acyltransferase epsilon (Agpat5, Q8CGN6); Phosphatidate cytidylyltransferase 2 (Cds2, Q99L43); Phosphatidate cytidylyltransferase 2 (Cds2, Q6NSU1); CDP-diacylglycerol--glycerol-3-phosphate 3-phosphatidyltransferase, mitochondrial (Pgs1, Q8BHF7); CDP-diacylglycerol--glycerol-3-phosphate 3-phosphatidyltransferase, mitochondrial (Pgs1, Q8R4R7); Phosphatidylglycerophosphatase and protein-tyrosine phosphatase 1 (Ptpmt1, Q66GT5); Phosphatidylglycerophosphatase and protein-tyrosine phosphatase 1 (Ptpmt1, Q9D622); Glycerol-3-phosphate acyltransferase; Cardiolipin synthase

Genes in the diagram:
Gpam, Crls1

Metabolites:
Anteisopentadecanoyl-CoA; Coenzyme A; Cytidine monophosphate; Cytidine triphosphate; Dihydroxyacetone phosphate; Glycerol 3-phosphate; Hydrogen Ion; LysoPA(8:0/0:0); NAD; NADH; Octanoyl-CoA; PA(8:0/a-15:0); PG(16:0/16:0); Phosphate; Pyrophosphate; Water

Reactions among these elements:
1. Dihydroxyacetone phosphate + NADH => Glycerol 3-phosphate + NAD; catalysed by Glycerol-3-phosphate dehydrogenase [NAD(+)], cytoplasmic (Gpd1)
2. Octanoyl-CoA + Glycerol 3-phosphate => Coenzyme A + LysoPA(8:0/0:0); catalysed by Glycerol-3-phosphate acyltransferase (Gpam)
3. LysoPA(8:0/0:0) + Anteisopentadecanoyl-CoA => Coenzyme A + PA(8:0/a-15:0); catalysed by 1-Acyl-sn-glycerol-3-phosphate acyltransferase epsilon

References:
PMID 3027100, PMID 3755721, PMID 3015943, PMID 1721057, PMID 16682971, PMID 16141072